A KEGG organism pathway
Organism: Klebsiella ornithinolytica B6 (Prokaryotes > Bacteria > Enterobacteria > Klebsiella)
Projected from a reference pathway through KEGG orthologs, so not all of it need apply to this organism.

## Interactions and regulation (reference wiring, genes placed by orthology)
  Key: -> activation, -| inhibition, => induced expression, =| repressed expression, --- binding, -+- dissociation, ..> indirect effect, -/- lost interaction, ... state change.
  Orthophosphate is linked to phoR (relation type not given)
  phoR -> RORB6_13525 [phoB] (phosphorylation)
  RORB6_13525 [phoB] => RORB6_13595 [ALP]
  Nitrate/Nitrite is linked to RORB6_03875 [narX] (relation type not given)
  RORB6_03875 [narX] -> RORB6_03870 [narL] (phosphorylation)
  RORB6_03870 [narL] =| RORB6_16785 [frdA]; RORB6_16790 [frdB]; RORB6_16795 [frdC]; RORB6_16800 [frdD]
  RORB6_03870 [narL] => narG/narZ; narH; RORB6_03895 [narJ]/RORB6_06820 [narJ]; narV/RORB6_03900 [narI]; RORB6_06740 [fdnG]/RORB6_06745 [fdnG]; RORB6_06735 [fdnH]; RORB6_06730 [fdnI]
  Magnesium cation is linked to RORB6_08960 [phoQ] (relation type not given)
  RORB6_08960 [phoQ] -> RORB6_08955 [phoP] (phosphorylation)
  RORB6_08955 [phoP] => RORB6_08645 [phoN]
  Polymyxin B is linked to RORB6_08960 [phoQ] (relation type not given)
  Potassium cation is linked to envZ (relation type not given)
  envZ -> ompR (phosphorylation)
  ompR => RORB6_01330 [ompC]; RORB6_02585 [ompF]/RORB6_10350 [ompF]
  D-Glucose 6-phosphate is linked to RORB6_11935 [uhpC]/RORB6_13715 [uhpC]/RORB6_18915 [uhpC] (relation type not given)
  RORB6_11935 [uhpC]/RORB6_13715 [uhpC]/RORB6_18915 [uhpC] -> RORB6_18910 [uhpB]
  RORB6_18910 [uhpB] -> RORB6_18905 [uhpA] (phosphorylation)
  RORB6_18905 [uhpA] => uhpT
  L-Fucose is linked to RORB6_13710 [fusK] (relation type not given)
  RORB6_13710 [fusK] -> RORB6_13705 [fusR] (phosphorylation)
  RORB6_05225 [rstB] -> RORB6_05250 [rstA] (phosphorylation)
  cpxA -> RORB6_18205 [cpxR] (phosphorylation)
  RORB6_18205 [cpxR] => RORB6_14295 [degP]; RORB6_21750 [mzrA]
  RORB6_21750 [mzrA] -> envZ
  D-Glucose is linked to the complex of RORB6_01315 [rcsC] + rcsF (relation type not given)
  the complex of RORB6_01315 [rcsC] + rcsF -> RORB6_01325 [rcsD] (phosphorylation)
  RORB6_01325 [rcsD] -> the complex of rcsA + RORB6_01320 [rcsB] (phosphorylation)
  RORB6_02680 [sdiA] -> RORB6_02690 [uvrY]
  RORB6_24095 [csrA] => RORB6_23650 [barA]
  RORB6_23650 [barA] -> RORB6_02690 [uvrY] (phosphorylation)
  Fe3+ is linked to RORB6_11165 [basS] (relation type not given)
  RORB6_11165 [basS] -> RORB6_11160 [basR] (phosphorylation)
  RORB6_11160 [basR] => RORB6_20115 [arnB]
  Copper is linked to RORB6_07815 [cusS]/RORB6_12755 [cusS]/RORB6_15840 [cusS] (relation type not given)
  RORB6_07815 [cusS]/RORB6_12755 [cusS]/RORB6_15840 [cusS] -> RORB6_07810 [cusR]/RORB6_12760 [cusR]/RORB6_15845 [cusR] (phosphorylation)
  RORB6_07810 [cusR]/RORB6_12760 [cusR]/RORB6_15845 [cusR] => RORB6_15850 [cusC]; RORB6_15855 [cusF]; RORB6_15860 [cusB]; RORB6_15865 [cusA]
  RORB6_01895 [baeS] -> RORB6_01890 [baeR] (phosphorylation)
  RORB6_01890 [baeR] => RORB6_01900 [mdtD]; RORB6_00560 [acrD]
  RORB6_01890 [baeR] =| RORB6_01915 [mdtA]/RORB6_12770 [mdtA]; RORB6_01910 [mdtB]/RORB6_12765 [mdtB]; RORB6_01905 [mdtC]
  L-Noradrenaline/L-Adrenaline -> RORB6_22110 [qseC]
  RORB6_22110 [qseC] -> RORB6_22115 [qseB] (phosphorylation)
  Potassium cation -> RORB6_11545 [kdpD]
  RORB6_11545 [kdpD] -> RORB6_11550 [kdpE] (phosphorylation)
  RORB6_11550 [kdpE] => RORB6_11530 [kdpA]; RORB6_11535 [kdpB]; RORB6_11540 [kdpC]; RORB6_11525 [kdpF]
  Ubiquinone/Menaquinone/2-Demethylmenaquinone -| RORB6_21315 [arcB]
  RORB6_21315 [arcB] -> RORB6_15215 [arcA] (phosphorylation)
  RORB6_14275 [glnD] -> RORB6_00170 [glnB]
  RORB6_00170 [glnB] -> glnL
  glnL -> glnG (phosphorylation)
  glnG => glnA
  Nitrogen is linked to glnL (relation type not given)
  RORB6_06185 [pgtC] -> RORB6_06190 [pgtB]
  RORB6_06190 [pgtB] -> RORB6_06195 [pgtA] (phosphorylation)
  RORB6_06195 [pgtA] => RORB6_06180 [pgtP]
  L-Noradrenaline/L-Adrenaline is linked to RORB6_22110 [qseC] (relation type not given)
  RORB6_22110 [qseC] -> RORB6_00155 [glrK] (indirect effect)
  RORB6_00155 [glrK] -> the complex of RORB6_00165 [glrR] + RORB6_21350 [rpoN] (phosphorylation)
  Citrate is linked to RORB6_14945 [dpiB]/RORB6_22450 [dpiB] (relation type not given)
  RORB6_14945 [dpiB]/RORB6_22450 [dpiB] -> RORB6_14950 [dpiA]/RORB6_22445 [dpiA] (phosphorylation)
  RORB6_14950 [dpiA]/RORB6_22445 [dpiA] => RORB6_22465 [citC]; RORB6_22470 [citD]; RORB6_22475 [citE]; RORB6_22480 [citF]; RORB6_14935 [citX]/RORB6_22485 [citX]; RORB6_22490 [citG]
  Fumarate is linked to RORB6_05420 [dcuS] (relation type not given)
  RORB6_05420 [dcuS] -> RORB6_02900 [dcuR]/RORB6_05415 [dcuR] (phosphorylation)
  RORB6_02900 [dcuR]/RORB6_05415 [dcuR] => RORB6_17590 [dcuB]
  Pyruvate -> RORB6_01710 [btsS]
  RORB6_01710 [btsS] -> RORB6_01715 [btsR] (phosphorylation)
  RORB6_01715 [btsR] => RORB6_15575 [btsT]
  Pyruvate -> RORB6_00780 [pyrS]
  RORB6_00780 [pyrS] -> RORB6_00775 [pyrR] (phosphorylation)
  RORB6_00775 [pyrR] => RORB6_06170 [oxlT] group (RORB6_06170 [oxlT], RORB6_06175 [oxlT], RORB6_19805 [oxlT], RORB6_24435 [oxlT])

## Genes
  phoR (RORB6_13520): phosphate regulon sensor protein [K07636; EC 2.7.13.3]
  RORB6_13525: transcriptional regulator PhoB [K07657]
  RORB6_13595: alkaline phosphatase [K01077; EC 3.1.3.1]
  RORB6_18650: phosphate ABC transporter periplasmic substrate-binding protein PstS [K02040]
  RORB6_08960: sensor protein PhoQ [K07637; EC 2.7.13.3]
  RORB6_08955: DNA-binding transcriptional regulator PhoP [K07660]
  RORB6_08645: acid phosphatase [K09474; EC 3.1.3.2]
  envZ (RORB6_20560): osmolarity sensor protein [K07638; EC 2.7.13.3]
  ompR (RORB6_20555): osmolarity response regulator [K07659]
  RORB6_01330: outer membrane porin protein C [K09475]
  RORB6_02585: outer membrane protein F [K09476]
  RORB6_10350: outer membrane protein F [K09476]
  cpxA (RORB6_18210): two-component sensor protein [K07640; EC 2.7.13.3]
  RORB6_18205: DNA-binding transcriptional regulator CpxR [K07662]
  RORB6_21750: EnvZ/OmpR regulon moderator [K25864]
  RORB6_05225: sensor protein RstB [K07639; EC 2.7.13.3]
  RORB6_05250: DNA-binding transcriptional regulator RstA [K07661]
  RORB6_14295: serine endoprotease [K04771; EC 3.4.21.107]
  RORB6_01895: signal transduction histidine-protein kinase BaeS [K07642; EC 2.7.13.3]
  RORB6_01890: DNA-binding transcriptional regulator BaeR [K07664]
  RORB6_01915: multidrug efflux system subunit MdtA [K07799]
  RORB6_12770: Co/Zn/Cd efflux system membrane fusion protein [K07799]
  RORB6_01910: multidrug efflux system subunit MdtB [K07788]
  RORB6_12765: acriflavin resistance protein [K07788]
  RORB6_01905: multidrug efflux system subunit MdtC [K07789]
  RORB6_01900: transporter [K18326]
  RORB6_00560: aminoglycoside/multidrug efflux system [K18324]
  RORB6_11165: sensor protein BasS/PmrB [K07643; EC 2.7.13.3]
  RORB6_11160: DNA-binding transcriptional regulator BasR [K07771]
  RORB6_20115: UDP-4-amino-4-deoxy-L-arabinose--oxoglutarate aminotransferase [K07806; EC 2.6.1.87]
  RORB6_07815: putative hisitidine protein kinase sensor (Putative two-component system sensor protein) [K07644; EC 2.7.13.3]
  RORB6_12755: sensor protein irlS [K07644; EC 2.7.13.3]
  RORB6_15840: sensor kinase CusS [K07644; EC 2.7.13.3]
  RORB6_07810: two component heavy metal response transcriptional regulator [K07665]
  RORB6_12760: two-component response regulator [K07665]
  RORB6_15845: DNA-binding transcriptional activator CusR [K07665]
  RORB6_15850: copper/silver efflux system outer membrane protein CusC [K07796]
  RORB6_15855: periplasmic copper-binding protein [K07810]
  RORB6_15860: copper/silver efflux system membrane fusion protein CusB [K07798]
  RORB6_15865: Cobalt-zinc-cadmium resistance protein CzcA [K07787]
  RORB6_22110: sensor protein QseC [K07645; EC 2.7.13.3]
  RORB6_22115: DNA-binding transcriptional regulator QseB [K07666]
  RORB6_11545: sensor protein KdpD [K07646; EC 2.7.13.3]
  RORB6_11550: DNA-binding response regulator KdpE [K07667]
  RORB6_11530: potassium-transporting ATPase subunit A [K01546]
  RORB6_11535: potassium-transporting ATPase subunit B [K01547; EC 7.2.2.6]
  RORB6_11540: potassium-transporting ATPase subunit C [K01548]
  RORB6_11525: K+-transporting ATPase, F subunit [K01545]
  RORB6_21315: aerobic respiration control sensor protein ArcB [K07648; EC 2.7.13.3]
  RORB6_15215: two-component response regulator [K07773]
  RORB6_00525: hypothetical protein [K07793]
  RORB6_00530: hypothetical protein [K07794]
  RORB6_00535: tricarboxylate transporter family protein [K07795]
  dnaA (RORB6_18735): chromosomal replication initiation protein [K02313]
  RORB6_24310: D-alanyl-D-alanine dipeptidase [K08641; EC 3.4.13.22]
  RORB6_08445: outer membrane receptor FepA [K19611]
  RORB6_12075: outer membrane receptor FepA [K19611]
  RORB6_17225: outer membrane receptor FepA [K19611]
  RORB6_14945: Sensor kinase CitA [K07700; EC 2.7.13.3]
  RORB6_22450: signal transduction histidine kinase regulating citrate/malate metabolism [K07700; EC 2.7.13.3]
  RORB6_14950: Transcriptional regulatory protein CitB, DpiA [K07702]
  RORB6_22445: two-component system, CitB family, response regulator CitB [K07702]
  RORB6_22465: [citrate [pro-3S]-lyase] ligase [K01910; EC 6.2.1.22]
  RORB6_22470: citrate lyase subunit gamma [K01646]
  RORB6_22475: citrate lyase subunit beta [K01644; EC 4.1.3.34]
  RORB6_22480: citrate lyase subunit alpha [K01643; EC 2.8.3.10]
  RORB6_14935: Apo-citrate lyase phosphoribosyl-dephospho-CoA transferase [K05964; EC 2.7.7.61]
  RORB6_22485: holo-ACP synthase CitX [K05964; EC 2.7.7.61]
  RORB6_22490: triphosphoribosyl-dephospho-CoA synthase [K05966; EC 2.4.2.52]
  RORB6_05420: sensory histidine kinase DcuS [K07701; EC 2.7.13.3]
  RORB6_02900: fumarate respiration transcriptional regulator DcuR [K07703]
  RORB6_05415: DNA-binding transcriptional activator DcuR [K07703]
  RORB6_17590: anaerobic C4-dicarboxylate transporter [K07792]
  RORB6_02905: malate dehydrogenase [K00027; EC 1.1.1.38]
  RORB6_06655: malate dehydrogenase [K00027; EC 1.1.1.38]
  RORB6_02915: citrate carrier protein [K11616]
  RORB6_01710: signal transduction histidine kinase LytS [K27882; EC 2.7.13.3]
  RORB6_01715: two-component response-regulatory protein YehT [K27883]
  RORB6_15575: Carbon starvation protein A [K23676]
  RORB6_00780: signal transduction histidine kinase LytS [K27884; EC 2.7.13.3]
  RORB6_00775: response regulatory protein ypdB [K27885]
  RORB6_06170: MFS family transporter [K08177]
  RORB6_06175: hypothetical protein [K08177]
  RORB6_19805: resistance protein [K08177]
  RORB6_24435: MFS-type transporter [K08177]
  RORB6_03875: nitrate/nitrite sensor protein NarX [K07673; EC 2.7.13.3]
  RORB6_03870: transcriptional regulator NarL [K07684]
  narG (RORB6_03885): nitrate reductase A subunit alpha [K00370; EC 1.7.5.1, 1.7.99.-]
  narZ (RORB6_06810): nitrate reductase Z subunit alpha [K00370; EC 1.7.5.1, 1.7.99.-]
  narH (RORB6_03890): nitrate reductase A subunit beta [K00371; EC 1.7.5.1, 1.7.99.-]
  narH (RORB6_06815): nitrate reductase A subunit beta [K00371; EC 1.7.5.1, 1.7.99.-]
  RORB6_03900: nitrate reductase 1 cytochrome bNR, subunit gamma [K00374; EC 1.7.5.1, 1.7.99.-]
  narV (RORB6_06825): nitrate reductase Z subunit gamma [K00374; EC 1.7.5.1, 1.7.99.-]
  RORB6_03895: nitrate reductase molybdenum cofactor assembly chaperone NarJ [K00373]
  RORB6_06820: nitrate reductase 2 subunit delta [K00373]
  RORB6_06740: formate dehydrogenase N subunit alpha [K08348; EC 1.17.5.3]
  RORB6_06745: formate dehydrogenase-N subunit alpha [K08348; EC 1.17.5.3]
  RORB6_06735: formate dehydrogenase subunit beta [K08349]
  RORB6_06730: formate dehydrogenase-N subunit gamma [K08350]
  RORB6_16785: fumarate reductase flavoprotein subunit [K00244; EC 1.3.5.1]
  RORB6_16790: fumarate reductase iron-sulfur subunit [K00245; EC 1.3.5.1]
  RORB6_16795: fumarate reductase subunit C [K00246]
  RORB6_16800: fumarate reductase subunit D [K00247]
  RORB6_11935: major facilitator superfamily protein [K07783]
  RORB6_13715: hypothetical protein [K07783]
  RORB6_18915: regulatory protein UhpC [K07783]
  RORB6_18910: sensory histidine kinase UhpB [K07675; EC 2.7.13.3]
  RORB6_18905: DNA-binding transcriptional activator UhpA [K07686]
  uhpT (RORB6_18920): sugar phosphate antiporter [K07784]
  RORB6_13710: hypothetical protein [K20263; EC 2.7.13.3]
  RORB6_13705: hypothetical protein [K20264]
  rcsF (RORB6_14130): outer membrane lipoprotein [K06080]
  RORB6_01315: hybrid sensory kinase in two-component regulatory system with RcsB and YojN [K07677; EC 2.7.13.3]
  RORB6_01325: phosphotransfer intermediate protein in two-component regulatory system with RcsBC [K07676; EC 2.7.13.3]
  rcsA (RORB6_02640): colanic acid capsular biosynthesis activation protein A [K07781]
  RORB6_01320: transcriptional regulator RcsB [K07687]
  RORB6_23650: hybrid sensory histidine kinase BarA [K07678; EC 2.7.13.3]
  RORB6_02690: response regulator [K07689]
  RORB6_02680: DNA-binding transcriptional activator SdiA [K07782]
  RORB6_24095: carbon storage regulator [K03563]
  RORB6_22375: two-component system, NarL family, response regulator, fimbrial Z [K07688]
  RORB6_15910: putative fimbrial biogenesis periplasmic chaperone [K07346]
  RORB6_22365: P pilus assembly protein, chaperone PapD [K07346]
  RORB6_23040: type I fimbrial chaperone [K07346]
  RORB6_24270: chaperone protein fimC [K07346]
  RORB6_15915: putative fimbrial biogenesis outer membrane usher protein [K07347]
  RORB6_22360: P pilus assembly protein, porin PapC [K07347]
  RORB6_23035: hypothetical protein [K07347]
  RORB6_23185: hypothetical protein [K07347]
  RORB6_24275: fimbrial biogenesis outer membrane usher protein [K07347]
  RORB6_14275: PII uridylyl-transferase [K00990; EC 2.7.7.59]
  RORB6_00170: nitrogen regulatory protein P-II 1 [K04751]
  glnL (RORB6_18450): nitrogen regulation protein NR(II) [K07708; EC 2.7.13.3]
  glnG (RORB6_18455): nitrogen regulation protein NR(I) [K07712]
  glnA (RORB6_18445): glutamine synthetase [K01915; EC 6.3.1.2]
  RORB6_04625: acetyl-CoA acetyltransferase [K00626; EC 2.3.1.9]
  RORB6_23235: acyltransferase [K00626; EC 2.3.1.9]
  RORB6_06185: phosphoglycerate transport regulatory protein PgtC [K08478]
  RORB6_06190: hypothetical protein [K08475; EC 2.7.13.3]
  RORB6_06195: Phosphoglycerate transport system transcriptional regulatory protein PgtA [K08476]
  RORB6_06180: phosphoglycerate transporter protein PgtP [K11382]
  RORB6_19935: C4-dicarboxylate transporter DctA [K11103]
  RORB6_21350: RNA polymerase factor sigma-54 [K03092]
  RORB6_00155: sensory histidine kinase GlrK [K07711; EC 2.7.13.3]
  RORB6_00165: response regulator GlrR [K07715]
  RORB6_13930: hypothetical protein [K11688]
  RORB6_13925: hypothetical protein [K21393]
  RORB6_11685: glutamate/aspartate transport ATP-binding protein gltL [K10004; EC 7.4.2.1]
  RORB6_11680: glutamate/aspartate transport system permease GltK [K10002]
  RORB6_11675: glutamate/aspartate ABC transporter permease GltJ [K10003]
  RORB6_11670: glutamate and aspartate transporter subunit [K10001]
  RORB6_20715: DNA-binding transcriptional dual regulator Crp [K10914]
  RORB6_06040: glutaminase [K01425; EC 3.5.1.2]
  RORB6_03585: AraC family transcriptional regulator [K07720]
  RORB6_07160: cytochrome bd ubiquinol oxidase subunit I [K00425; EC 7.1.1.7]
  RORB6_11420: cytochrome d terminal oxidase subunit 1 [K00425; EC 7.1.1.7]
  RORB6_07165: cytochrome d ubiquinol oxidase subunit II [K00426; EC 7.1.1.7]
  RORB6_11415: cytochrome d ubiquinol oxidase subunit 2 [K00426; EC 7.1.1.7]
  RORB6_11410: Cyd operon protein YbgT [K00424; EC 7.1.1.7]
  tolC (RORB6_22070): outer membrane channel protein [K12340]
  RORB6_02025: polysaccharide export protein Wza [K01991]
  RORB6_02030: protein tyrosine phosphatase [K25307; EC 3.1.3.48]
  RORB6_02035: tyrosine autokinase [K16692; EC 2.7.10.3]
  RORB6_17940: UDP-N-acetylglucosamine 2-epimerase [K01791; EC 5.1.3.14]
  wecC (RORB6_17935): UDP-N-acetyl-D-mannosamine dehydrogenase [K02472; EC 1.1.1.336]
  RORB6_11245: acyl-CoA thioesterase [K01051; EC 3.1.1.11]
  RORB6_08805: RNA polymerase sigma factor FecI [K23514]
  RORB6_08810: fec operon regulator FecR [K07165]

This pathway is Two-component system - Klebsiella ornithinolytica B6.
KEGG pathway ror02020
Class: Environmental Information Processing > Signal transduction
